One subsystem of Generated by homology with MetaCyc database (JunGeng/Microbiota-D3), a genome-scale metabolic model of Streptococcus vestibularis ATCC 49124: 3 reactions and 5 genes.

1. pyruvate:pyruvate acetaldehydetransferase (decarboxylating);alpha-acetolactate synthase;(S)-2-acetolactate synthase, EC 2.2.1.6
   H+ + 2 pyruvate => (S)-2-acetolactate + CO2  (system)
   Genes: WP_003092011.1 or WP_003095869.1 or WP_003097242.1

2. (R)-2,3-dihydroxy-3-methylbutanoate isomeroreductase;(2R)-2,3-dihydroxy-3-methylbutanoate:NADP+ oxidoreductase (isomerizing), EC 1.1.1.86
   (S)-2-acetolactate + NADPH + H+ => (2R)-2,3-dihydroxy-3-methylbutanoate + NADP+  (system)
   Genes: ilvC

3. 2,3-dihydroxy-isovalerate dehydratase;(R)-2,3-dihydroxy-3-methylbutanoate dehydratase, EC 4.2.1.9
   (2R)-2,3-dihydroxy-3-methylbutanoate => 3-methyl-2-oxobutanoate + H2O  (system)
   Genes: WP_037598594.1

Subsystem: pyruvate fermentation to isobutanol (engineered)